CoA synthesis in Lachnospira multipara D15d
Subsystem of AGORA2 Lachnospira multipara D15d, a genome-scale metabolic model of Lachnospira multipara D15d, version 2.01. It holds 10 reactions and 7 genes.
Reactions are grouped by the subsystem they have in other AGORA2 strains.

- apoprotein + CoA -> acyl carrier protein + H+ + adenosine 3,5-bismonophosphate(4-) in the cytoplasm. acyl-carrier protein synthase (EC 2.7.8.7), no gene assigned.
- 3-methyl-2-oxobutanoate + H2O + 5,10-Methylenetetrahydrofolate -> 2-Dehydropantoate + 5,6,7,8-Tetrahydrofolate in the cytoplasm. 3-methyl-2-oxobutanoate hydroxymethyltransferase (EC 2.1.2.11), encoded by C4S25_RS03970.
- 2-Dehydropantoate + H+ + NADPH <-> NADP+ + (R)-Pantoate in the cytoplasm. 2 dehydropantoate 2 reductase (EC 1.1.1.169), encoded by C4S25_RS06595.
- beta-alanine + ATP + (R)-Pantoate -> AMP + H+ + (R)-Pantothenate + Diphosphate in the cytoplasm. pantothenate synthase (EC 6.3.2.1), encoded by C4S25_RS03965.
- ATP + (R)-Pantothenate -> D-4-Phosphopantothenate + ADP + H+ in the cytoplasm. Pantothenate Kinase (EC 2.7.1.33), encoded by C4S25_RS01190.
- D-4-Phosphopantothenate + ATP + L-cysteine -> N-((R)-4-Phosphopantothenoyl)-L-cysteine + AMP + H+ + Diphosphate in the cytoplasm. Phosphopantothenate-Cysteine Ligase (EC 6.3.2.-, 6.3.2.5), encoded by C4S25_RS01185.
- N-((R)-4-Phosphopantothenoyl)-L-cysteine + H+ -> CO2 + Pantetheine 4-phosphate in the cytoplasm. Phosphopantothenoylcysteine Decarboxylase (EC 4.1.1.36), encoded by C4S25_RS01185 and C4S25_RS01185.
- ATP + H+ + Pantetheine 4-phosphate -> Dephospho-CoA + Diphosphate in the cytoplasm. Phosphopantetheine Adenylyltransferase (Ec 2.7.7.3), encoded by C4S25_RS00685.
- ATP + Dephospho-CoA -> ADP + CoA + H+ in the cytoplasm. Dephospho Coenzyme A Kinase (EC 2.7.1.24), encoded by C4S25_RS00880.
- D-4-Phosphopantothenate + CTP + L-cysteine -> N-((R)-4-Phosphopantothenoyl)-L-cysteine + CMP + H+ + Diphosphate in the cytoplasm. (R)-4-Phosphopantothenate:L-Cysteine Ligase Ec:6.3.2.5, encoded by C4S25_RS01185.